Fatty acid metabolism - Klebsiella variicola KP5-1
KEGG pathway kpk01212
Organism: Klebsiella variicola KP5-1 (Prokaryotes > Bacteria > Enterobacteria > Klebsiella)
The steps and any description are KEGG's general ones. This genome's genes are matched to them by orthology.
Class: Pathway map

## Fatty acid biosynthesis, elongation (module M00083, complete in this genome)
Step 1: Acetyl-[acyl-carrier protein] + Malonyl-[acyl-carrier protein] => Acetoacetyl-[acp]. Acetyl-[acyl-carrier protein] + Malonyl-[acyl-carrier protein] <=> Acetoacetyl-[acp] + CO2 + Acyl-carrier protein (R04355, EC 2.3.1.179, 2.3.1.41). Catalysed by 3-oxoacyl-[acyl-carrier-protein] synthase I: A593_03450; 3-oxoacyl-[acyl-carrier-protein] synthase II: A593_19965, A593_23680.
Step 2: Acetoacetyl-[acp] => (3R)-3-Hydroxybutanoyl-[acyl-carrier protein]. (3R)-3-Hydroxybutanoyl-[acyl-carrier protein] + NADP+ <=> Acetoacetyl-[acp] + NADPH + H+ (R04533, EC 1.1.1.100). Catalysed by 3-oxoacyl-[acyl-carrier protein] reductase: A593_01840, A593_01845, A593_17560, fabG (A593_19955), A593_20530.
Step 3: (3R)-3-Hydroxybutanoyl-[acyl-carrier protein] => But-2-enoyl-[acyl-carrier protein]. (3R)-3-Hydroxybutanoyl-[acyl-carrier protein] <=> But-2-enoyl-[acyl-carrier protein] + H2O (R04428, EC 4.2.1.59). Catalysed by 3-hydroxyacyl-[acyl-carrier protein] dehydratase / trans-2-decenoyl-[acyl-carrier protein] isomerase: A593_19390; 3-hydroxyacyl-[acyl-carrier-protein] dehydratase: A593_15380.
Step 4: But-2-enoyl-[acyl-carrier protein] => Butyryl-[acp]. Butyryl-[acp] + NAD+ <=> But-2-enoyl-[acyl-carrier protein] + NADH + H+ (R04429, EC 1.3.1.9). Catalysed by enoyl-[acyl-carrier protein] reductase I: A593_21170. Alternatively: Butyryl-[acp] + NADP+ <=> But-2-enoyl-[acyl-carrier protein] + NADPH + H+ (R04430, EC 1.3.1.10). Catalysed by enoyl-[acyl-carrier protein] reductase I: A593_21170.
Step 5: Butyryl-[acp] + Malonyl-[acyl-carrier protein] => 3-Oxohexanoyl-[acp]. Butyryl-[acp] + Malonyl-[acyl-carrier protein] <=> 3-Oxohexanoyl-[acp] + CO2 + Acyl-carrier protein (R04952, EC 2.3.1.179, 2.3.1.41). Catalysed by 3-oxoacyl-[acyl-carrier-protein] synthase I: A593_03450; 3-oxoacyl-[acyl-carrier-protein] synthase II: A593_19965, A593_23680.
Step 6: 3-Oxohexanoyl-[acp] => (3R)-3-Hydroxyhexanoyl-[acyl-carrier protein]. (3R)-3-Hydroxyhexanoyl-[acyl-carrier protein] + NADP+ <=> 3-Oxohexanoyl-[acp] + NADPH + H+ (R04953, EC 1.1.1.100). Catalysed by 3-oxoacyl-[acyl-carrier protein] reductase: A593_01840, A593_01845, A593_17560, fabG, A593_20530.
Step 7: (3R)-3-Hydroxyhexanoyl-[acyl-carrier protein] => trans-Hex-2-enoyl-[acp]. (3R)-3-Hydroxyhexanoyl-[acyl-carrier protein] <=> trans-Hex-2-enoyl-[acp] + H2O (R04954, EC 4.2.1.59). Catalysed by 3-hydroxyacyl-[acyl-carrier protein] dehydratase / trans-2-decenoyl-[acyl-carrier protein] isomerase: A593_19390; 3-hydroxyacyl-[acyl-carrier-protein] dehydratase: A593_15380.
Step 8: trans-Hex-2-enoyl-[acp] => Hexanoyl-[acp]. Hexanoyl-[acp] + NAD+ <=> trans-Hex-2-enoyl-[acp] + NADH + H+ (R04955, EC 1.3.1.9). Catalysed by enoyl-[acyl-carrier protein] reductase I: A593_21170. Alternatively: Hexanoyl-[acp] + NADP+ <=> trans-Hex-2-enoyl-[acp] + NADPH + H+ (R04956, EC 1.3.1.10). Catalysed by enoyl-[acyl-carrier protein] reductase I: A593_21170.
Step 9: Hexanoyl-[acp] + Malonyl-[acyl-carrier protein] => 3-Oxooctanoyl-[acp]. Hexanoyl-[acp] + Malonyl-[acyl-carrier protein] <=> 3-Oxooctanoyl-[acp] + CO2 + Acyl-carrier protein (R04957, EC 2.3.1.179, 2.3.1.41). Catalysed by 3-oxoacyl-[acyl-carrier-protein] synthase I: A593_03450; 3-oxoacyl-[acyl-carrier-protein] synthase II: A593_19965, A593_23680.
Step 10: 3-Oxooctanoyl-[acp] => (3R)-3-Hydroxyoctanoyl-[acyl-carrier protein]. (3R)-3-Hydroxyoctanoyl-[acyl-carrier protein] + NADP+ <=> 3-Oxooctanoyl-[acp] + NADPH + H+ (R04536, EC 1.1.1.100). Catalysed by 3-oxoacyl-[acyl-carrier protein] reductase: A593_01840, A593_01845, A593_17560, fabG, A593_20530.
Step 11: (3R)-3-Hydroxyoctanoyl-[acyl-carrier protein] => trans-Oct-2-enoyl-[acp]. (3R)-3-Hydroxyoctanoyl-[acyl-carrier protein] <=> trans-Oct-2-enoyl-[acp] + H2O (R04537, EC 4.2.1.59). Catalysed by 3-hydroxyacyl-[acyl-carrier protein] dehydratase / trans-2-decenoyl-[acyl-carrier protein] isomerase: A593_19390; 3-hydroxyacyl-[acyl-carrier-protein] dehydratase: A593_15380.
Step 12: trans-Oct-2-enoyl-[acp] => Octanoyl-[acp]. Octanoyl-[acp] + NAD+ <=> trans-Oct-2-enoyl-[acp] + NADH + H+ (R04958, EC 1.3.1.9). Catalysed by enoyl-[acyl-carrier protein] reductase I: A593_21170. Alternatively: Octanoyl-[acp] + NADP+ <=> trans-Oct-2-enoyl-[acp] + NADPH + H+ (R04959, EC 1.3.1.10). Catalysed by enoyl-[acyl-carrier protein] reductase I: A593_21170.
Step 13: Octanoyl-[acp] + Malonyl-[acyl-carrier protein] => 3-Oxodecanoyl-[acp]. Octanoyl-[acp] + Malonyl-[acyl-carrier protein] <=> 3-Oxodecanoyl-[acp] + CO2 + Acyl-carrier protein (R04960, EC 2.3.1.179, 2.3.1.41). Catalysed by 3-oxoacyl-[acyl-carrier-protein] synthase I: A593_03450; 3-oxoacyl-[acyl-carrier-protein] synthase II: A593_19965, A593_23680.
Step 14: 3-Oxodecanoyl-[acp] => (3R)-3-Hydroxydecanoyl-[acyl-carrier protein]. (3R)-3-Hydroxydecanoyl-[acyl-carrier protein] + NADP+ <=> 3-Oxodecanoyl-[acp] + NADPH (R04534, EC 1.1.1.100). Catalysed by 3-oxoacyl-[acyl-carrier protein] reductase: A593_01840, A593_01845, A593_17560, fabG, A593_20530.
Step 15: (3R)-3-Hydroxydecanoyl-[acyl-carrier protein] => trans-Dec-2-enoyl-[acp]. (3R)-3-Hydroxydecanoyl-[acyl-carrier protein] <=> trans-Dec-2-enoyl-[acp] + H2O (R04535, EC 4.2.1.59). Catalysed by 3-hydroxyacyl-[acyl-carrier protein] dehydratase / trans-2-decenoyl-[acyl-carrier protein] isomerase: A593_19390; 3-hydroxyacyl-[acyl-carrier-protein] dehydratase: A593_15380.
Step 16: trans-Dec-2-enoyl-[acp] => Decanoyl-[acp]. Decanoyl-[acp] + NAD+ <=> trans-Dec-2-enoyl-[acp] + NADH + H+ (R04961, EC 1.3.1.9). Catalysed by enoyl-[acyl-carrier protein] reductase I: A593_21170. Alternatively: Decanoyl-[acp] + NADP+ <=> trans-Dec-2-enoyl-[acp] + NADPH + H+ (R04962, EC 1.3.1.10). Catalysed by enoyl-[acyl-carrier protein] reductase I: A593_21170.
Step 17: Decanoyl-[acp] + Malonyl-[acyl-carrier protein] => 3-Oxododecanoyl-[acp]. Decanoyl-[acp] + Malonyl-[acyl-carrier protein] <=> 3-Oxododecanoyl-[acp] + CO2 + Acyl-carrier protein (R04963, EC 2.3.1.179, 2.3.1.41). Catalysed by 3-oxoacyl-[acyl-carrier-protein] synthase I: A593_03450; 3-oxoacyl-[acyl-carrier-protein] synthase II: A593_19965, A593_23680.
Step 18: 3-Oxododecanoyl-[acp] => (3R)-3-Hydroxydodecanoyl-[acyl-carrier protein]. (3R)-3-Hydroxydodecanoyl-[acyl-carrier protein] + NADP+ <=> 3-Oxododecanoyl-[acp] + NADPH + H+ (R04964, EC 1.1.1.100). Catalysed by 3-oxoacyl-[acyl-carrier protein] reductase: A593_01840, A593_01845, A593_17560, fabG, A593_20530.
Step 19: (3R)-3-Hydroxydodecanoyl-[acyl-carrier protein] => trans-Dodec-2-enoyl-[acp]. (3R)-3-Hydroxydodecanoyl-[acyl-carrier protein] <=> trans-Dodec-2-enoyl-[acp] + H2O (R04965, EC 4.2.1.59). Catalysed by 3-hydroxyacyl-[acyl-carrier protein] dehydratase / trans-2-decenoyl-[acyl-carrier protein] isomerase: A593_19390; 3-hydroxyacyl-[acyl-carrier-protein] dehydratase: A593_15380.
Step 20: trans-Dodec-2-enoyl-[acp] => Dodecanoyl-[acyl-carrier protein]. Dodecanoyl-[acyl-carrier protein] + NAD+ <=> trans-Dodec-2-enoyl-[acp] + NADH + H+ (R04724, EC 1.3.1.9). Catalysed by enoyl-[acyl-carrier protein] reductase I: A593_21170. Alternatively: Dodecanoyl-[acyl-carrier protein] + NADP+ <=> trans-Dodec-2-enoyl-[acp] + NADPH + H+ (R04725, EC 1.3.1.10). Catalysed by enoyl-[acyl-carrier protein] reductase I: A593_21170.
Step 21: Dodecanoyl-[acyl-carrier protein] + Malonyl-[acyl-carrier protein] => 3-Oxotetradecanoyl-[acp]. Dodecanoyl-[acyl-carrier protein] + Malonyl-[acyl-carrier protein] <=> 3-Oxotetradecanoyl-[acp] + CO2 + Acyl-carrier protein (R04726, EC 2.3.1.179, 2.3.1.41). Catalysed by 3-oxoacyl-[acyl-carrier-protein] synthase I: A593_03450; 3-oxoacyl-[acyl-carrier-protein] synthase II: A593_19965, A593_23680.
Step 22: 3-Oxotetradecanoyl-[acp] => (3R)-3-Hydroxytetradecanoyl-[acyl-carrier protein]. (3R)-3-Hydroxytetradecanoyl-[acyl-carrier protein] + NADP+ <=> 3-Oxotetradecanoyl-[acp] + NADPH + H+ (R04566, EC 1.1.1.100). Catalysed by 3-oxoacyl-[acyl-carrier protein] reductase: A593_01840, A593_01845, A593_17560, fabG, A593_20530.
Step 23: (3R)-3-Hydroxytetradecanoyl-[acyl-carrier protein] => trans-Tetradec-2-enoyl-[acp]. (3R)-3-Hydroxytetradecanoyl-[acyl-carrier protein] <=> trans-Tetradec-2-enoyl-[acp] + H2O (R04568, EC 4.2.1.59). Catalysed by 3-hydroxyacyl-[acyl-carrier protein] dehydratase / trans-2-decenoyl-[acyl-carrier protein] isomerase: A593_19390; 3-hydroxyacyl-[acyl-carrier-protein] dehydratase: A593_15380.
Step 24: trans-Tetradec-2-enoyl-[acp] => Tetradecanoyl-[acp]. Tetradecanoyl-[acp] + NAD+ <=> trans-Tetradec-2-enoyl-[acp] + NADH + H+ (R04966, EC 1.3.1.9). Catalysed by enoyl-[acyl-carrier protein] reductase I: A593_21170. Alternatively: Tetradecanoyl-[acp] + NADP+ <=> trans-Tetradec-2-enoyl-[acp] + NADPH + H+ (R04967, EC 1.3.1.10). Catalysed by enoyl-[acyl-carrier protein] reductase I: A593_21170.
Step 25: Tetradecanoyl-[acp] + Malonyl-[acyl-carrier protein] => 3-Oxohexadecanoyl-[acp]. Tetradecanoyl-[acp] + Malonyl-[acyl-carrier protein] <=> 3-Oxohexadecanoyl-[acp] + CO2 + Acyl-carrier protein (R04968, EC 2.3.1.179, 2.3.1.41). Catalysed by 3-oxoacyl-[acyl-carrier-protein] synthase I: A593_03450; 3-oxoacyl-[acyl-carrier-protein] synthase II: A593_19965, A593_23680.
Step 26: 3-Oxohexadecanoyl-[acp] => (3R)-3-Hydroxypalmitoyl-[acyl-carrier protein]. (3R)-3-Hydroxypalmitoyl-[acyl-carrier protein] + NADP+ <=> 3-Oxohexadecanoyl-[acp] + NADPH + H+ (R04543, EC 1.1.1.100). Catalysed by 3-oxoacyl-[acyl-carrier protein] reductase: A593_01840, A593_01845, A593_17560, fabG, A593_20530.
Step 27: (3R)-3-Hydroxypalmitoyl-[acyl-carrier protein] => trans-Hexadec-2-enoyl-[acp]. (3R)-3-Hydroxypalmitoyl-[acyl-carrier protein] <=> trans-Hexadec-2-enoyl-[acp] + H2O (R04544, EC 4.2.1.59). Catalysed by 3-hydroxyacyl-[acyl-carrier protein] dehydratase / trans-2-decenoyl-[acyl-carrier protein] isomerase: A593_19390; 3-hydroxyacyl-[acyl-carrier-protein] dehydratase: A593_15380.
Step 28: trans-Hexadec-2-enoyl-[acp] => Hexadecanoyl-[acp]. Hexadecanoyl-[acp] + NAD+ <=> trans-Hexadec-2-enoyl-[acp] + NADH + H+ (R04969, EC 1.3.1.9). Catalysed by enoyl-[acyl-carrier protein] reductase I: A593_21170. Alternatively: Hexadecanoyl-[acp] + NADP+ <=> trans-Hexadec-2-enoyl-[acp] + NADPH + H+ (R04970, EC 1.3.1.10). Catalysed by enoyl-[acyl-carrier protein] reductase I: A593_21170.

## beta-Oxidation (module M00087, complete in this genome)
Step 1: Palmitoyl-CoA => trans-Hexadec-2-enoyl-CoA. Palmitoyl-CoA + FAD <=> trans-Hexadec-2-enoyl-CoA + FADH2 (R01279, EC 1.3.99.-). Catalysed by acyl-CoA dehydrogenase: fadE (A593_15580).
Step 2: trans-Hexadec-2-enoyl-CoA <=> (S)-3-Hydroxyhexadecanoyl-CoA. (S)-3-Hydroxyhexadecanoyl-CoA <=> trans-Hexadec-2-enoyl-CoA + H2O (R04738, EC 4.2.1.17). Catalysed by enoyl-CoA hydratase: A593_21875; 3-hydroxyacyl-CoA dehydrogenase / enoyl-CoA hydratase / 3-hydroxybutyryl-CoA epimerase: fadJ (A593_03500); 3-hydroxyacyl-CoA dehydrogenase / enoyl-CoA hydratase / 3-hydroxybutyryl-CoA epimerase / enoyl-CoA isomerase: fadB (A593_11810).
Step 3: (S)-3-Hydroxyhexadecanoyl-CoA <=> 3-Oxopalmitoyl-CoA. (S)-3-Hydroxyhexadecanoyl-CoA + NAD+ <=> 3-Oxopalmitoyl-CoA + NADH + H+ (R04737, EC 1.1.1.35). Catalysed by 3-hydroxyacyl-CoA dehydrogenase / enoyl-CoA hydratase / 3-hydroxybutyryl-CoA epimerase: fadJ; 3-hydroxyacyl-CoA dehydrogenase / enoyl-CoA hydratase / 3-hydroxybutyryl-CoA epimerase / enoyl-CoA isomerase: fadB.
Step 4: 3-Oxopalmitoyl-CoA <=> Tetradecanoyl-CoA + Acetyl-CoA. Tetradecanoyl-CoA + Acetyl-CoA <=> CoA + 3-Oxopalmitoyl-CoA (R03991, EC 2.3.1.16). Catalysed by acetyl-CoA acyltransferase: fadI (A593_03505), fadA (A593_11805).
Step 5: Tetradecanoyl-CoA => trans-Tetradec-2-enoyl-CoA. Tetradecanoyl-CoA + FAD <=> trans-Tetradec-2-enoyl-CoA + FADH2 (R03990, EC 1.3.99.-). Catalysed by acyl-CoA dehydrogenase: fadE.
Step 6: trans-Tetradec-2-enoyl-CoA <=> (S)-3-Hydroxytetradecanoyl-CoA. (S)-3-Hydroxytetradecanoyl-CoA <=> trans-Tetradec-2-enoyl-CoA + H2O (R04740, EC 4.2.1.17). Catalysed by enoyl-CoA hydratase: A593_21875; 3-hydroxyacyl-CoA dehydrogenase / enoyl-CoA hydratase / 3-hydroxybutyryl-CoA epimerase: fadJ; 3-hydroxyacyl-CoA dehydrogenase / enoyl-CoA hydratase / 3-hydroxybutyryl-CoA epimerase / enoyl-CoA isomerase: fadB.
Step 7: (S)-3-Hydroxytetradecanoyl-CoA <=> 3-Oxotetradecanoyl-CoA. (S)-3-Hydroxytetradecanoyl-CoA + NAD+ <=> 3-Oxotetradecanoyl-CoA + NADH (R04739, EC 1.1.1.35). Catalysed by 3-hydroxyacyl-CoA dehydrogenase / enoyl-CoA hydratase / 3-hydroxybutyryl-CoA epimerase: fadJ; 3-hydroxyacyl-CoA dehydrogenase / enoyl-CoA hydratase / 3-hydroxybutyryl-CoA epimerase / enoyl-CoA isomerase: fadB.
Step 8: 3-Oxotetradecanoyl-CoA <=> Lauroyl-CoA + Acetyl-CoA. Lauroyl-CoA + Acetyl-CoA <=> CoA + 3-Oxotetradecanoyl-CoA (R03858, EC 2.3.1.16). Catalysed by acetyl-CoA acyltransferase: fadI, fadA.
Step 9: Lauroyl-CoA => 2-trans-Dodecenoyl-CoA. Lauroyl-CoA + FAD <=> 2-trans-Dodecenoyl-CoA + FADH2 (R03857, EC 1.3.99.-). Catalysed by acyl-CoA dehydrogenase: fadE.
Step 10: 2-trans-Dodecenoyl-CoA <=> (S)-3-Hydroxydodecanoyl-CoA. (S)-3-Hydroxydodecanoyl-CoA <=> 2-trans-Dodecenoyl-CoA + H2O (R04170, EC 4.2.1.17). Catalysed by enoyl-CoA hydratase: A593_21875; 3-hydroxyacyl-CoA dehydrogenase / enoyl-CoA hydratase / 3-hydroxybutyryl-CoA epimerase: fadJ; 3-hydroxyacyl-CoA dehydrogenase / enoyl-CoA hydratase / 3-hydroxybutyryl-CoA epimerase / enoyl-CoA isomerase: fadB.
Step 11: (S)-3-Hydroxydodecanoyl-CoA <=> 3-Oxododecanoyl-CoA. (S)-3-Hydroxydodecanoyl-CoA + NAD+ <=> 3-Oxododecanoyl-CoA + NADH + H+ (R04741, EC 1.1.1.35). Catalysed by 3-hydroxyacyl-CoA dehydrogenase / enoyl-CoA hydratase / 3-hydroxybutyryl-CoA epimerase: fadJ; 3-hydroxyacyl-CoA dehydrogenase / enoyl-CoA hydratase / 3-hydroxybutyryl-CoA epimerase / enoyl-CoA isomerase: fadB.
Step 12: 3-Oxododecanoyl-CoA <=> Decanoyl-CoA + Acetyl-CoA. Decanoyl-CoA + Acetyl-CoA <=> CoA + 3-Oxododecanoyl-CoA (R04742, EC 2.3.1.16). Catalysed by acetyl-CoA acyltransferase: fadI, fadA.
Step 13: Decanoyl-CoA => trans-Dec-2-enoyl-CoA. Decanoyl-CoA + FAD <=> trans-Dec-2-enoyl-CoA + FADH2 (R04754, EC 1.3.99.-). Catalysed by acyl-CoA dehydrogenase: fadE.
Step 14: trans-Dec-2-enoyl-CoA <=> (S)-Hydroxydecanoyl-CoA. (S)-Hydroxydecanoyl-CoA <=> trans-Dec-2-enoyl-CoA + H2O (R04744, EC 4.2.1.17). Catalysed by enoyl-CoA hydratase: A593_21875; 3-hydroxyacyl-CoA dehydrogenase / enoyl-CoA hydratase / 3-hydroxybutyryl-CoA epimerase: fadJ; 3-hydroxyacyl-CoA dehydrogenase / enoyl-CoA hydratase / 3-hydroxybutyryl-CoA epimerase / enoyl-CoA isomerase: fadB.
Step 15: (S)-Hydroxydecanoyl-CoA <=> 3-Oxodecanoyl-CoA. Reaction R04743. No gene is listed for this step.
Step 16: 3-Oxodecanoyl-CoA <=> Octanoyl-CoA + Acetyl-CoA. Octanoyl-CoA + Acetyl-CoA <=> CoA + 3-Oxodecanoyl-CoA (R03778, EC 2.3.1.16). Catalysed by acetyl-CoA acyltransferase: fadI, fadA.
Step 17: Octanoyl-CoA => trans-Oct-2-enoyl-CoA. Octanoyl-CoA + FAD <=> trans-Oct-2-enoyl-CoA + FADH2 (R03777, EC 1.3.99.-). Catalysed by acyl-CoA dehydrogenase: fadE.
Step 18: trans-Oct-2-enoyl-CoA <=> (S)-3-Hydroxyoctanoyl-CoA. (S)-3-Hydroxyoctanoyl-CoA <=> trans-Oct-2-enoyl-CoA + H2O (R04746, EC 4.2.1.17). Catalysed by enoyl-CoA hydratase: A593_21875; 3-hydroxyacyl-CoA dehydrogenase / enoyl-CoA hydratase / 3-hydroxybutyryl-CoA epimerase: fadJ; 3-hydroxyacyl-CoA dehydrogenase / enoyl-CoA hydratase / 3-hydroxybutyryl-CoA epimerase / enoyl-CoA isomerase: fadB.
Step 19: (S)-3-Hydroxyoctanoyl-CoA <=> 3-Oxooctanoyl-CoA. (S)-3-Hydroxyoctanoyl-CoA + NAD+ <=> 3-Oxooctanoyl-CoA + NADH + H+ (R04745, EC 1.1.1.35). Catalysed by 3-hydroxyacyl-CoA dehydrogenase / enoyl-CoA hydratase / 3-hydroxybutyryl-CoA epimerase: fadJ; 3-hydroxyacyl-CoA dehydrogenase / enoyl-CoA hydratase / 3-hydroxybutyryl-CoA epimerase / enoyl-CoA isomerase: fadB.
Step 20: 3-Oxooctanoyl-CoA <=> Hexanoyl-CoA + Acetyl-CoA. Hexanoyl-CoA + Acetyl-CoA <=> CoA + 3-Oxooctanoyl-CoA (R04747, EC 2.3.1.16). Catalysed by acetyl-CoA acyltransferase: fadI, fadA.
Step 21: Hexanoyl-CoA => trans-Hex-2-enoyl-CoA. Hexanoyl-CoA + FAD <=> trans-Hex-2-enoyl-CoA + FADH2 (R04751, EC 1.3.99.-). Catalysed by acyl-CoA dehydrogenase: fadE.
Step 22: trans-Hex-2-enoyl-CoA <=> (S)-Hydroxyhexanoyl-CoA. (S)-Hydroxyhexanoyl-CoA <=> trans-Hex-2-enoyl-CoA + H2O (R04749, EC 4.2.1.17). Catalysed by enoyl-CoA hydratase: A593_21875; 3-hydroxyacyl-CoA dehydrogenase / enoyl-CoA hydratase / 3-hydroxybutyryl-CoA epimerase: fadJ; 3-hydroxyacyl-CoA dehydrogenase / enoyl-CoA hydratase / 3-hydroxybutyryl-CoA epimerase / enoyl-CoA isomerase: fadB.
Step 23: (S)-Hydroxyhexanoyl-CoA <=> 3-Oxohexanoyl-CoA. (S)-Hydroxyhexanoyl-CoA + NAD+ <=> 3-Oxohexanoyl-CoA + NADH + H+ (R04748, EC 1.1.1.35). Catalysed by 3-hydroxyacyl-CoA dehydrogenase / enoyl-CoA hydratase / 3-hydroxybutyryl-CoA epimerase: fadJ; 3-hydroxyacyl-CoA dehydrogenase / enoyl-CoA hydratase / 3-hydroxybutyryl-CoA epimerase / enoyl-CoA isomerase: fadB.
Step 24: 3-Oxohexanoyl-CoA <=> Butanoyl-CoA + Acetyl-CoA. Acetyl-CoA + Butanoyl-CoA <=> CoA + 3-Oxohexanoyl-CoA (R01177, EC 2.3.1.16, 2.3.1.9). Catalysed by acetyl-CoA C-acetyltransferase: A593_06480, A593_21990; acetyl-CoA acyltransferase: fadI, fadA.
Step 25: Butanoyl-CoA <=> Crotonoyl-CoA. Butanoyl-CoA + FAD <=> FADH2 + Crotonoyl-CoA (R01175, EC 1.3.99.-). Catalysed by acyl-CoA dehydrogenase: fadE.
Step 26: Crotonoyl-CoA <=> (S)-3-Hydroxybutanoyl-CoA. (S)-3-Hydroxybutanoyl-CoA <=> Crotonoyl-CoA + H2O (R03026, EC 4.2.1.17). Catalysed by enoyl-CoA hydratase: A593_21875; 3-hydroxyacyl-CoA dehydrogenase / enoyl-CoA hydratase / 3-hydroxybutyryl-CoA epimerase: fadJ; 3-hydroxyacyl-CoA dehydrogenase / enoyl-CoA hydratase / 3-hydroxybutyryl-CoA epimerase / enoyl-CoA isomerase: fadB.
Step 27: (S)-3-Hydroxybutanoyl-CoA <=> Acetoacetyl-CoA. (S)-3-Hydroxybutanoyl-CoA + NAD+ <=> Acetoacetyl-CoA + NADH + H+ (R01975, EC 1.1.1.35). Catalysed by 3-hydroxyacyl-CoA dehydrogenase / enoyl-CoA hydratase / 3-hydroxybutyryl-CoA epimerase: fadJ; 3-hydroxyacyl-CoA dehydrogenase / enoyl-CoA hydratase / 3-hydroxybutyryl-CoA epimerase / enoyl-CoA isomerase: fadB.
Step 28: Acetoacetyl-CoA <=> Acetyl-CoA. 2 Acetyl-CoA <=> CoA + Acetoacetyl-CoA (R00238, EC 2.3.1.16, 2.3.1.9). Catalysed by acetyl-CoA C-acetyltransferase: A593_06480, A593_21990; acetyl-CoA acyltransferase: fadI, fadA.

## Fatty acid biosynthesis, initiation (module M00082, complete in this genome)
Step 1: Acetyl-CoA => Malonyl-CoA. ATP + Acetyl-CoA + HCO3- <=> ADP + Orthophosphate + Malonyl-CoA (R00742, EC 6.4.1.2). Catalysed by acetyl-CoA carboxylase, biotin carboxylase subunit: A593_08520; acetyl-CoA carboxylase carboxyl transferase subunit alpha: A593_15405; acetyl-CoA carboxylase carboxyl transferase subunit beta: A593_03390; acetyl-CoA carboxylase biotin carboxyl carrier protein: A593_08515.
Step 2: Malonyl-CoA => Malonyl-[acyl-carrier protein]. Malonyl-CoA + Acyl-carrier protein <=> CoA + Malonyl-[acyl-carrier protein] (R01626, EC 2.3.1.39). Catalysed by [acyl-carrier-protein] S-malonyltransferase: A593_19950.
Step 3: From the substrate of step 1: Acetyl-CoA => Acetyl-[acyl-carrier protein]. Reaction R01624. No gene is listed for this step.
Step 4: Acetyl-[acyl-carrier protein] + Malonyl-[acyl-carrier protein] => Acetoacetyl-[acp]. Reaction R04355 (A593_03450, A593_19965, A593_23680), as in step 1 of module M00083.
- Alternative to steps 3-4: Acetyl-CoA + Malonyl-[acyl-carrier protein] => Acetoacetyl-[acp]. Acetyl-CoA + Malonyl-[acyl-carrier protein] <=> Acetoacetyl-[acp] + CoA + CO2 (R10707, EC 2.3.1.180). Catalysed by 3-oxoacyl-[acyl-carrier-protein] synthase III: A593_19945.

## Further reactions
- Hexadecanoyl-[acp] => 3-Oxostearoyl-[acp]. Hexadecanoyl-[acp] + Malonyl-[acyl-carrier protein] <=> 3-Oxostearoyl-[acp] + Acyl-carrier protein + CO2 (R07762, EC 2.3.1.179, 2.3.1.41). Catalysed by 3-oxoacyl-[acyl-carrier-protein] synthase I: A593_03450; 3-oxoacyl-[acyl-carrier-protein] synthase II: A593_19965, A593_23680.
- 3-Oxostearoyl-[acp] => (3R)-3-Hydroxyoctadecanoyl-[acyl-carrier protein]. 3-Oxostearoyl-[acp] + NADPH + H+ <=> (3R)-3-Hydroxyoctadecanoyl-[acyl-carrier protein] + NADP+ (R07763, EC 1.1.1.100). Catalysed by 3-oxoacyl-[acyl-carrier protein] reductase: A593_01840, A593_01845, A593_17560, fabG, A593_20530.
- (3R)-3-Hydroxyoctadecanoyl-[acyl-carrier protein] => (2E)-Octadecenoyl-[acp]. (3R)-3-Hydroxyoctadecanoyl-[acyl-carrier protein] <=> (2E)-Octadecenoyl-[acp] + H2O (R07764, EC 2.3.1.-, 4.2.1.-). Catalysed by 3-hydroxyacyl-[acyl-carrier-protein] dehydratase: A593_15380.
- (2E)-Octadecenoyl-[acp] => Octadecanoyl-[acyl-carrier protein]. (2E)-Octadecenoyl-[acp] + NADH + H+ <=> Octadecanoyl-[acyl-carrier protein] + NAD+ (R07765, EC 1.3.1.9). Catalysed by enoyl-[acyl-carrier protein] reductase I: A593_21170.

## Modules complete in this genome
- Fatty acid biosynthesis, initiation (M00082)
- Fatty acid biosynthesis, elongation (M00083)
- beta-Oxidation (M00087)
